Threonine and Lysine Metabolism in an organism or community that the file does not name
Subsystem of SRR9206302.asm1 (Gibbons-Lab/2021_microbiome_course_data), a genome-scale metabolic model of an organism or community that the file does not name. It holds 16 reactions and 21 genes.
The model file names no subsystems; reactions are grouped by the subsystem or pathway that their identifiers have in BiGG, VMH, KEGG or MetaCyc, so a group may be only a fragment of its pathway.

reaction | equation | compartment | EC | gene rule | PMID
ASPK: Aspartate kinase | L-Aspartate + ATP <-> 4-Phospho-L-aspartate + ADP | cytosol | 2.7.2.4 | k141_17_128 or k141_20_68 | -
ASAD: Aspartate-semialdehyde dehydrogenase | L-Aspartate 4-semialdehyde + NADP+ + Phosphate <-> 4-Phospho-L-aspartate + H+ + NADPH | cytosol | 1.2.1.11 | k141_20_79 | -
ATHRDHr: L-allo-threonine dehydrogenase | L-Allo-threonine + NADP+ <-> L-2-Amino-3-oxobutanoate + H+ + NADPH | cytosol | 1.1.1.381 | k141_53_64 | -
HSDy: Homoserine dehydrogenase (NADPH) | L-Homoserine + NADP+ <-> L-Aspartate 4-semialdehyde + H+ + NADPH | cytosol | 1.1.1.3 | k141_17_128 or k141_20_68 | -
DHDPS: Dihydrodipicolinate synthase | L-Aspartate 4-semialdehyde + Pyruvate -> 2,3-Dihydrodipicolinate + 2 H2O + H+ | cytosol | - | k141_21_107 | -
DHDPRy: Dihydrodipicolinate reductase (NADPH) | 2,3-Dihydrodipicolinate + H+ + NADPH -> NADP+ + 2,3,4,5-Tetrahydrodipicolinate | cytosol | 1.3.1.26 | k141_17_177 | -
THDPS: Tetrahydrodipicolinate succinylase | H2O + Succinyl-CoA + 2,3,4,5-Tetrahydrodipicolinate -> CoA + N-Succinyl-2-L-amino-6-oxoheptanedioate | cytosol | 2.3.1.117 | k141_20_66 or k141_47_18 | -
SDPTA: Succinyldiaminopimelate transaminase | 2-Oxoglutarate + N-Succinyl-LL-2,6-diaminoheptanedioate <-> L-Glutamate + N-Succinyl-2-L-amino-6-oxoheptanedioate | cytosol | 2.6.1.17 | k141_17_160 or k141_44_30 or k141_47_40 or k141_53_146 or k141_74_210 | -
HSK: Homoserine kinase | ATP + L-Homoserine -> ADP + H+ + O-Phospho-L-homoserine | cytosol | 2.7.1.39 | k141_35_31 | -
THRS: Threonine synthase | H2O + O-Phospho-L-homoserine -> Phosphate + L-Threonine | cytosol | 4.2.3.1 | k141_35_30 or k141_47_11 | -
THRA: Threonine aldolase | L-Threonine -> Acetaldehyde + Glycine | cytosol | 4.1.2.48, 4.1.2.5 | k141_47_58 | -
PTHRpp: Phospho-L-threonine phosphatase (periplasmic) | H2O + L-Threonine O-3-phosphate -> Phosphate + L-Threonine | periplasm | 3.1.3 | k141_18_44 | -
SDPDS: Succinyl-diaminopimelate desuccinylase | H2O + N-Succinyl-LL-2,6-diaminoheptanedioate -> LL-2,6-Diaminoheptanedioate + Succinate | cytosol | 3.5.1.18 | k141_17_20 | -
DAPE: Diaminopimelate epimerase | LL-2,6-Diaminoheptanedioate <-> Meso-2,6-Diaminoheptanedioate | cytosol | 5.1.1.7 | k141_19_8 | -
DAPDC: Diaminopimelate decarboxylase | Meso-2,6-Diaminoheptanedioate + H+ -> CO2 + L-Lysine | cytosol | 4.1.1.20 | k141_17_70 | -
THRA2: L-allo-Threonine Aldolase | L-Allo-threonine -> Acetaldehyde + Glycine | cytosol | - | k141_47_58 | -

Genes: k141_20_79, k141_17_128, k141_20_68, k141_53_64, k141_17_70, k141_19_8, k141_17_177, k141_21_107, k141_35_31, k141_18_44, k141_17_20, k141_17_160, k141_44_30, k141_47_40, k141_53_146, k141_74_210, k141_20_66, k141_47_18, k141_47_58, k141_35_30, k141_47_11